Model Exported from COBRA Toolbox (hongzhonglu/yeast_GEM_multi_omics_analysis): Alanine, aspartate and glutamate metabolism
Organism: Saccharomyces cerevisiae S288C
14 reactions and 16 genes.

reaction | equation | compartment | EC | gene rule | PMID
r_0012: 1-pyrroline-5-carboxylate dehydrogenase | 1-pyrroline-5-carboxylate + 2 H2O + NAD → H+ + L-glutamate + NADH | cytoplasm | - | PUT2 [YHR037W] | -
r_0674: L-alanine transaminase | 2-oxoglutarate + L-alanine ⇌ L-glutamate + pyruvate | cytoplasm | - | ALT1 [YLR089C] | -
r_0156: alanine glyoxylate aminotransferase | glyoxylate + L-alanine → L-glycine + pyruvate | cytoplasm | - | AGX1 [YFL030W] | -
r_4226: L-Alanine:2-oxoglutarate aminotransferase | 2-oxoglutarate + L-alanine ⇌ L-glutamate + pyruvate | cytoplasm | - | ALT2 [YDR111C] | -
r_0216: aspartate transaminase | 2-oxoglutarate + L-aspartate ⇌ L-glutamate + oxaloacetate | cytoplasm | - | AAT2 [YLR027C] | -
r_0469: glutamate decarboxylase | H+ + L-glutamate → CO2 + gamma-aminobutyrate | cytoplasm | - | GAD1 [YMR250W] | -
r_0068: 4-aminobutyrate transaminase | 2-oxoglutarate + gamma-aminobutyrate → L-glutamate + succinic semialdehyde | cytoplasm | - | UGA1 [YGR019W] | -
r_0476: glutamine synthetase | ammonium + ATP + L-glutamate → ADP + H+ + L-glutamine + phosphate | cytoplasm | - | GLN1 [YPR035W] | -
r_0211: asparagine synthase (glutamine-hydrolysing) | ATP + H2O + L-aspartate + L-glutamine → AMP + diphosphate + H+ + L-asparagine + L-glutamate | cytoplasm | - | ASN2 [YGR124W] or ASN1 [YPR145W] | -
r_0477: glutamine-fructose-6-phosphate transaminase | D-fructose 6-phosphate + L-glutamine → alpha-D-glucosamine 6-phosphate + L-glutamate | cytoplasm | - | YMR084W or GFA1 [YKL104C] | -
r_1023: succinate-semialdehyde dehydrogenase (NADP) | H2O + NADP(+) + succinic semialdehyde → 2 H+ + NADPH + succinate | cytoplasm | - | UGA2 [YBR006W] | -
r_0218: aspartate transaminase | 2-oxoglutarate + L-aspartate ⇌ L-glutamate + oxaloacetate | cytoplasm | - | AAT2 [YLR027C] | -
r_4336: Monoamide of a dicarboxylic acid amidohydrolase | H2O + 2-Oxoglutaramate ⇌ 2-oxoglutarate + ammonium | cytoplasm | - | NIT3 [YLR351C] | -
r_0471: glutamate dehydrogenase (NADP) | 2-oxoglutarate + ammonium + H+ + NADPH → H2O + L-glutamate + NADP(+) | cytoplasm | - | GDH3 [YAL062W] or GDH1 [YOR375C] | -